Glycolysis / Gluconeogenesis in Lachnospiraceae bacterium XBD2001
Subsystem of 1520820.0 (lanl/friendlyNets), a genome-scale metabolic model of Lachnospiraceae bacterium XBD2001. It holds 11 reactions and 16 genes.
The model file names no subsystems; reactions are grouped by the subsystem or pathway that their identifiers have in BiGG, VMH, KEGG or MetaCyc, so a group may be only a fragment of its pathway.

reaction | equation | compartment | EC | gene rule | PMID
ATP:oxaloacetate carboxy-lyase (transphosphorylating;phosphoenolpyruvate-forming) | Oxaloacetate + ATP → CO2 + Phosphoenolpyruvate + ADP | cytosol | 4.1.1.49 | SFT34711.1 | -
2-phospho-D-glycerate hydro-lyase (phosphoenolpyruvate-forming) | 2-Phospho-D-glycerate ⇌ H2O + Phosphoenolpyruvate | cytosol | 4.2.1.11 | SFT34143.1 | -
D-Glyceraldehyde-3-phosphate:NAD+ oxidoreductase(phosphorylating) | NAD + Phosphate + Glyceraldehyde3-phosphate ⇌ 1,3-Bisphospho-D-glycerate + NADH + H+ | cytosol | 1.2.1.12, 1.2.1.59 | SFT43377.1 | -
ATP:3-phospho-D-glycerate 1-phosphotransferase | 3-Phosphoglycerate + ATP ⇌ ADP + 1,3-Bisphospho-D-glycerate | cytosol | 2.7.2.3 | SFT43361.1 | -
beta-D-Glucose 6-phosphate ketol-isomerase | beta-D-Glucose 6-phosphate ⇌ D-fructose-6-phosphate | cytosol | 5.3.1.9 | SFT50990.1 | -
(S)-Lactate:NAD+ oxidoreductase | NAD + L-Lactate ⇌ NADH + Pyruvate + H+ | cytosol | 1.1.1.27 | SFT32616.1 | -
ATP:pyruvate 2-O-phosphotransferase | ATP + Pyruvate → ADP + Phosphoenolpyruvate + H+ | cytosol | 2.7.1.40 | SFT55323.1 | -
pyruvate:thiamin diphosphate acetaldehydetransferase (decarboxylating) | Pyruvate + TPP + H+ → 2-Hydroxyethyl-ThPP + CO2 | cytosol | 1.2.4.1, 2.2.1.6, 4.1.1.1 | (SFT35567.1 or SFT32287.1) and (SFT32285.1 or SFT57234.1) | -
D-glyceraldehyde-3-phosphate aldose-ketose-isomerase | Glyceraldehyde3-phosphate ⇌ Glycerone-phosphate | cytosol | 5.3.1.1 | SFT43348.1 | -
2-Phospho-D-glycerate 2,3-phosphomutase | 2-Phospho-D-glycerate ⇌ 3-Phosphoglycerate | cytosol | 5.4.2.1, 5.4.2.11, 5.4.2.12 | SFT31976.1 or SFT40082.1 | -
D-glucose 1-epimerase | D-Glucose ⇌ beta-D-Glucose | cytosol | 5.1.3.3 | SFT52061.1 or SFT33924.1 | -